Ubiquinone and other terpenoid-quinone biosynthesis - Methanosarcina mazei Go1
KEGG pathway mma00130
Organism: Methanosarcina mazei Go1 (Prokaryotes > Archaea > Methanobacteriota > Methanosarcina)
Derived from the reference map by orthology, which does not show that the pathway is active here.
Class: Metabolism > Metabolism of cofactors and vitamins

[Reactions]
- 2,3-Dimethyl-5-phytylquinol <=> gamma-Tocopherol (R07502, EC 5.5.1.24). Catalysed by tocopherol cyclase: MM_0519.
- 2-Methyl-6-phytylquinol <=> delta-Tocopherol (R07503, EC 5.5.1.24). Catalysed by tocopherol cyclase: MM_0519.
- 6-Geranylgeranyl-2,3-dimethylbenzene-1,4-diol => gamma-Tocotrienol. gamma-Tocotrienol <=> 6-Geranylgeranyl-2,3-dimethylbenzene-1,4-diol (R10624, EC 5.5.1.24). Catalysed by tocopherol cyclase: MM_0519.
- 6-Geranylgeranyl-2-methylbenzene-1,4-diol => delta-Tocotrienol. delta-Tocotrienol <=> 6-Geranylgeranyl-2-methylbenzene-1,4-diol (R10623, EC 5.5.1.24). Catalysed by tocopherol cyclase: MM_0519.
- 4-Hydroxy-3-polyprenylbenzoate => 2-Polyprenylphenol. 2-Polyprenylphenol + CO2 <=> 4-Hydroxy-3-polyprenylbenzoate (R04985, EC 4.1.1.98). Catalysed by flavin prenyltransferase: vdcB (MM_1871).
- Phylloquinone => Phylloquinol. Phylloquinone + NADH + H+ <=> Phylloquinol + NAD+ (R03816, EC 1.6.5.2). Catalysed by NAD(P)H dehydrogenase (quinone): MM_1581; NAD(P)H dehydrogenase (quinone): MM_2224.
- Menaquinone => Menaquinol. Menaquinone + H+ + NADH <=> Menaquinol + NAD+ (R02964, EC 1.6.5.2). Catalysed by NAD(P)H dehydrogenase (quinone): MM_1581; NAD(P)H dehydrogenase (quinone): MM_2224.
